# Sulfur metabolism - Alteromonas sp. RKMC-009
KEGG pathway alr00920
Organism: Alteromonas sp. RKMC-009 (Prokaryotes > Bacteria > other Gammaproteobacteria > Alteromonas)
Genes are placed on KEGG's reference pathway by orthology. The organism may not use every step.
Class: Metabolism > Energy metabolism

Sulfur is an essential element for life and the metabolism of organic sulfur compounds plays an important role in the global sulfur cycle. Sulfur occurs in various oxidation states ranging from +6 in sulfate to -2 in sulfide (H2S). Sulfate reduction can occur in both an energy consuming assimilatory pathway and an energy producing dissimilatory pathway. The assimilatory pathway, which is found in a wide range of organisms, produces reduced sulfur compounds for the biosynthesis of S-containing amino acids and does not lead to direct excretion of sulfide. In the dissimilatory pathway, which is restricted to obligatory anaerobic bacterial and archaeal lineages, sulfate (or sulfur) is the terminal electron acceptor of the respiratory chain producing large quantities of inorganic sulfide. Both pathways start from the activation of sulfate by reaction with ATP to form adenylyl sulfate (APS). In the assimilatory pathway APS is converted to 3'-phosphoadenylyl sulfate (PAPS) and then reduced to sulfite, and sulfite is further reduced to sulfide by the assimilatory sulfite reductase. In the dissimilatory pathway APS is directly reduced to sulfite, and sulfite is further reduced to sulfide by the dissimilatory sulfite reductase. The capacity for oxidation of sulfur is quite widespread among bacteria and archaea, comprising phototrophs and chemolithoautotrophs. The SOX (sulfur-oxidation) system is a well-known sulfur oxidation pathway and is found in both photosynthetic and non-photosynthetic sulfur-oxidizing bacteria. Green sulfur bacteria and purple sulfur bacteria carry out anoxygenic photosynthesis with reduced sulfur compounds such as sulfide and elemental sulfur, as well as thiosulfate (in some species with the SOX system), as the electron donor for photoautotrophic growth. In some chemolithoautotrophic sulfur oxidizers (such as Thiobacillus denitrificans), it has been suggested that dissimilatory sulfur reduction enzymes operate in the reverse direction, forming a sulfur oxidation pathway from sulfite to APS and then to sulfate.

Assimilatory sulfate reduction, sulfate => H2S (module M00176, complete in this genome):
1. Sulfate <=> Adenylyl sulfate. ATP + Sulfate <=> Diphosphate + Adenylyl sulfate (R00529, EC 2.7.7.4). Catalysed by sulfate adenylyltransferase subunit 1: cysN (DS731_07630); sulfate adenylyltransferase subunit 2: cysD (DS731_07645).
2. Adenylyl sulfate => 3'-Phosphoadenylyl sulfate. ATP + Adenylyl sulfate <=> ADP + 3'-Phosphoadenylyl sulfate (R00509, EC 2.7.1.25). Catalysed by adenylylsulfate kinase: cysC (DS731_07640).
3. 3'-Phosphoadenylyl sulfate => Sulfite. Thioredoxin + 3'-Phosphoadenylyl sulfate <=> Thioredoxin disulfide + Sulfite + Adenosine 3',5'-bisphosphate (R02021, EC 1.8.4.8). Catalysed by phosphoadenosine phosphosulfate reductase: DS731_17460.
4. Sulfite <=> Hydrogen sulfide. Hydrogen sulfide + 3 NADP+ + 3 H2O <=> Sulfite + 3 NADPH + 3 H+ (R00858, EC 1.8.1.2). Catalysed by sulfite reductase (NADPH) flavoprotein alpha-component: DS731_17880, DS731_17470; sulfite reductase (NADPH) hemoprotein beta-component: cysI (DS731_01055), cysI (DS731_17465).

Cysteine biosynthesis, serine => cysteine (module M00021, complete in this genome):
1. L-Serine => O-Acetyl-L-serine. L-Serine + Acetyl-CoA <=> O-Acetyl-L-serine + CoA (R00586, EC 2.3.1.30). Catalysed by serine O-acetyltransferase: cysE (DS731_02170), DS731_14850, cysE (DS731_14705).
2. O-Acetyl-L-serine + Hydrogen sulfide => L-Cysteine. O-Acetyl-L-serine + Hydrogen sulfide <=> L-Cysteine + Acetate (R00897, EC 2.5.1.47). Catalysed by cysteine synthase: DS731_17180, cysK (DS731_11610).

Further reactions:
3-(Methylthio)propanoyl-CoA => 3-(Methylthio)acryloyl-CoA. 3-(Methylthio)propanoyl-CoA + Acceptor <=> 3-(Methylthio)acryloyl-CoA + Reduced acceptor (R11130, EC 1.3.99.41). Catalysed by 3-(methylsulfanyl)propanoyl-CoA dehydrogenase: DS731_03820.
3'-Phosphoadenylyl sulfate => Adenylyl sulfate. 3'-Phosphoadenylyl sulfate + H2O <=> Adenylyl sulfate + Orthophosphate (R00508, EC 3.1.3.7). Catalysed by 3'(2'), 5'-bisphosphate nucleotidase: DS731_07635, DS731_20930.
Thiosulfate => Sulfite. Thiosulfate + Cyanide ion <=> Sulfite + Thiocyanate (R01931, EC 2.8.1.1). Catalysed by thiosulfate/3-mercaptopyruvate sulfurtransferase: DS731_11255; thiosulfate sulfurtransferase: glpE (DS731_00340).
L-Homoserine => O-Succinyl-L-homoserine. Succinyl-CoA + L-Homoserine <=> CoA + O-Succinyl-L-homoserine (R01777, EC 2.3.1.46). Catalysed by homoserine O-acetyltransferase/O-succinyltransferase: DS731_08615; homoserine O-succinyltransferase/O-acetyltransferase: metA (DS731_06685).

Modules complete in this genome:
Cysteine biosynthesis, serine => cysteine (M00021)
Assimilatory sulfate reduction, sulfate => H2S (M00176)
